Tetrahydrobiopterin metabolism in Streptococcus pneumoniae CDC1873 00
Subsystem of AGORA2 Streptococcus pneumoniae CDC1873 00, a genome-scale metabolic model of Streptococcus pneumoniae CDC1873 00, version 2.01. It holds 3 reactions and 2 genes.

1. 6, 7-Dihydropteridine Reductase (DHPR), EC 1.5.1.34
   6,7-dihydrobiopterin + H+ + NADH -> NAD+ + 5,6,7,8-tetrahydrobiopterin  (cytosol)
   Genes: SP187300_RS05950
   MetaNetX MNXR97436

2. GTP Cyclohydrolase I (GTPCI), EC 3.5.4.16
   GTP + H2O -> 7,8-dihydroneopterin 3-triphosphate(4-) + Formate + H+  (cytosol)
   Genes: 453362.4.1589_1.peg
   Rhea 17476; KEGG R00424; MetaNetX MNXR100453

3. NADPH:6, 7-Dihydropteridine Oxidoreductase Ec:1.5.1.34 (r0398)
   6,7-dihydrobiopterin + H+ + NADPH -> NADP+ + 5,6,7,8-tetrahydrobiopterin  (cytosol)
   Genes: SP187300_RS05950
   MetaNetX MNXR105334